Exchange and demand reactions in Clostridium acetobutylicum ATCC 824
Subsystem of Lee2008 - Genome-scale metabolic network of Clostridium acetobutylicum (iJL432) (andreastallvik/BIOTBT3900), a genome-scale metabolic model of Clostridium acetobutylicum ATCC 824. It holds 58 reactions.

Boundary reactions, cell, both ways: LARAB Ext; PABA Ext; MAN Ext; AC Ext; ACGAM Ext; LTYR Ext; LASP Ext; H2 Ext; H2O2 Ext; SO4 Ext; LASN Ext; BU Ext; MNL Ext; GLYCALD Ext; N2 Ext; bDGLC Ext; CO2 Ext; LALA Ext; UREA Ext; LLEU Ext; GAL Ext; LGLN Ext; ETOH Ext; LVAL Ext; CLB Ext; LGLU Ext; NH3 Ext; Pi Ext; FRU Ext; LCTS Ext; BUOH Ext; MALT Ext; LHIS Ext; LILE Ext; ACETONE Ext; LMET Ext; LPRO Ext; LARG Ext; GLC Ext; PROP Ext; FORM Ext; GLYC Ext; LCYS Ext; MAL Ext; LTRP Ext; ACETOIN Ext; SUCR Ext; NA Ext; LAC Ext; GLY Ext; NO2 Ext; LPHE Ext; LLYS Ext; LSER Ext; PYR Ext; DXYL Ext; LTHR Ext.
Boundary reactions, cell, leaves the system: BIOMASS.